Meiosis - yeast in an organism or community that the file does not name
Subsystem of lista-GEM (LabFisUFV/lista-GEM), a genome-scale metabolic model of an organism or community that the file does not name. It holds 5 reactions and 13 genes.
The model file names no subsystems; reactions are grouped by the subsystem or pathway that their identifiers have in BiGG, VMH, KEGG or MetaCyc, so a group may be only a fragment of its pathway.

reaction | equation | compartment | EC | gene rule | PMID
r_0147: adenylate cyclase | ATP => 3',5'-cyclic AMP + diphosphate | cytoplasm | 4.6.1.1 | ODQ69213.1 | -
r_1134: D-fructose transport | D-fructose [extracellular] + H+ [extracellular] => D-fructose [cytoplasm] + H+ [cytoplasm] | several | - | ODQ71194.1 or ODQ75362.1 or ODQ68945.1 or ODQ70335.1 or ODQ71194.1 or ODQ71403.1 or ODQ72827.1 or ODQ72833.1 or ODQ68945.1 or ODQ70335.1 or ODQ71194.1 or ODQ71403.1 or ODQ72833.1 or ODQ68945.1 or ODQ70335.1 or ODQ71194.1 or ODQ71403.1 or ODQ72827.1 or ODQ72833.1 or ODQ73932.1 or ODQ75362.1 or ODQ68945.1 or ODQ70335.1 or ODQ71194.1 or ODQ71403.1 or ODQ72833.1 | -
r_1135: D-galactose transport | D-galactose [extracellular] + H+ [extracellular] => D-galactose [cytoplasm] + H+ [cytoplasm] | several | - | ODQ71194.1 or ODQ75362.1 or ODQ69152.1 or ODQ76074.1 or ODQ68945.1 or ODQ70335.1 or ODQ71194.1 or ODQ71403.1 or ODQ72827.1 or ODQ72833.1 or ODQ68945.1 or ODQ70335.1 or ODQ71194.1 or ODQ71403.1 or ODQ72827.1 or ODQ72833.1 or ODQ73932.1 or ODQ75362.1 or ODQ68945.1 or ODQ70335.1 or ODQ71194.1 or ODQ71403.1 or ODQ72833.1 | -
r_1139: D-mannose transport | D-mannose [extracellular] + H+ [extracellular] => D-mannose [cytoplasm] + H+ [cytoplasm] | several | - | ODQ71194.1 or ODQ75362.1 or ODQ68945.1 or ODQ70335.1 or ODQ71194.1 or ODQ71403.1 or ODQ72827.1 or ODQ72833.1 or ODQ68945.1 or ODQ70335.1 or ODQ71194.1 or ODQ71403.1 or ODQ72833.1 or ODQ68945.1 or ODQ70335.1 or ODQ71194.1 or ODQ71403.1 or ODQ72827.1 or ODQ72833.1 or ODQ73932.1 or ODQ75362.1 or ODQ68945.1 or ODQ70335.1 or ODQ71194.1 or ODQ71403.1 or ODQ72833.1 | -
r_1166: glucose transport | D-glucose [extracellular] => D-glucose [cytoplasm] | several | - | ODQ68945.1 or ODQ70335.1 or ODQ71194.1 or ODQ71403.1 or ODQ72833.1 or ODQ68945.1 or ODQ70335.1 or ODQ71194.1 or ODQ71403.1 or ODQ72833.1 or ODQ68945.1 or ODQ70335.1 or ODQ71194.1 or ODQ71403.1 or ODQ72827.1 or ODQ72833.1 or ODQ73932.1 or ODQ75362.1 or ODQ69152.1 or ODQ76074.1 or ODQ73401.1 or ODQ75394.1 | -